Ribosome - Taylorella equigenitalis MCE9
KEGG pathway teq03010
Organism: Taylorella equigenitalis MCE9 (Prokaryotes > Bacteria > Betaproteobacteria > Taylorella)
Genes are placed on KEGG's reference pathway by orthology. The organism may not use every step.
Only part of this genome's gene assignments is listed here.
Class: Genetic Information Processing > Translation

Genes:
  TEQUI_0531: LSU ribosomal protein L36p [K02919]
  TEQUI_0080: SSU ribosomal protein S18p [K02963]
  TEQUI_0567: SSU ribosomal protein S19p (S15e) [K02965]
  TEQUI_0565: SSU ribosomal protein S3p (S3e) [K02982]
